A KEGG organism pathway
Organism: Methylorubrum extorquens AM1 (Prokaryotes > Bacteria > Alphaproteobacteria > Methylorubrum)
Derived from the reference map by orthology, which does not show that the pathway is active here.

## Reactions
  D-Ornithine <=> 5-Amino-2-oxopentanoic acid. D-Ornithine + 2-Oxo acid <=> 5-Amino-2-oxopentanoic acid + D-Amino acid (R02459, EC 2.6.1.21). Catalysed by D-alanine transaminase: Mex_1p0774.
  D-Arginine <=> 5-Guanidino-2-oxopentanoate. D-Arginine + 2-Oxo acid <=> 5-Guanidino-2-oxopentanoate + D-Amino acid (R02924, EC 2.6.1.21). Catalysed by D-alanine transaminase: Mex_1p0774.
  L-Alanine <=> D-Alanine (R00401, EC 5.1.1.1). Catalysed by alanine racemase: Mex_1p4319.
  D-Alanine <=> Pyruvate. D-Alanine + 2-Oxoglutarate <=> Pyruvate + D-Glutamate (R01148, EC 2.6.1.21). Catalysed by D-alanine transaminase: Mex_1p0774.
  D-Alanine => D-Alanyl-D-alanine. ATP + 2 D-Alanine <=> ADP + Orthophosphate + D-Alanyl-D-alanine (R01150, EC 6.3.2.4). Catalysed by D-alanine-D-alanine ligase: ddlB (Mex_1p3151).
  D-Alanine <=> Pyruvate. D-Amino acid + Pyruvate <=> 2-Oxo acid + D-Alanine (R01344, EC 2.6.1.21). Catalysed by D-alanine transaminase: Mex_1p0774.
  D-Glutamine => D-Glutamate. D-Glutamine + H2O <=> D-Glutamate + Ammonia (R01579, EC 3.5.1.2). Catalysed by glutaminase: glsA (Mex_1p2377); phosphoribosylformylglycinamidine synthase subunit PurQ / glutaminase: purQ (Mex_1p0424).
  D-Glutamate => UDP-N-acetylmuramoyl-L-alanyl-D-glutamate. ATP + UDP-N-acetylmuramoyl-L-alanine + D-Glutamate <=> ADP + Orthophosphate + UDP-N-acetylmuramoyl-L-alanyl-D-glutamate (R02783, EC 6.3.2.9). Catalysed by UDP-N-acetylmuramoylalanine--D-glutamate ligase: murD (Mex_1p5084).
  D-Glutamate => N-Acetyl-D-glutamate. D-Glutamate + Acetyl-CoA <=> N-Acetyl-D-glutamate + CoA (R13096, EC 2.3.1.-). Catalysed by D-glutamate N-acetyltransferase: Mex_1p2869.
  N-Acetyl-D-glutamate <=> N-Acetyl-L-glutamate (R13097, EC 5.1.1.25). Catalysed by L-Ala-D/L-Glu epimerase / N-acetyl-D-glutamate racemase: ycjG (Mex_1p2870).
  L-Glutamate <=> D-Glutamate (R00260, EC 5.1.1.3). Catalysed by glutamate racemase: murI (Mex_1p3428).
  D-Phenylalanine <=> Phenylpyruvate. D-Phenylalanine + 2-Oxoglutarate <=> Phenylpyruvate + D-Glutamate (R01582, EC 2.6.1.21). Catalysed by D-alanine transaminase: Mex_1p0774.
  LL-2,6-Diaminoheptanedioate <=> meso-2,6-Diaminoheptanedioate (R02735, EC 5.1.1.7). Catalysed by diaminopimelate epimerase: dapF (Mex_1p2917).
  meso-2,6-Diaminoheptanedioate => L-Lysine. meso-2,6-Diaminoheptanedioate <=> L-Lysine + CO2 (R00451, EC 4.1.1.20). Catalysed by diaminopimelate decarboxylase: lysA (Mex_1p1718), Mex_1p3654.
  D-Lysine => 6-Amino-2-oxohexanoate. D-Lysine + 2-Oxo acid <=> 6-Amino-2-oxohexanoate + D-Amino acid (R02851, EC 2.6.1.21). Catalysed by D-alanine transaminase: Mex_1p0774.

This pathway is D-Amino acid metabolism - Methylorubrum extorquens AM1.
KEGG pathway mea00470
Class: Metabolism > Metabolism of other amino acids
